Lipopolysaccharide Biosynthesis / Recycling in Enterobacter lignolyticus SCF1
Subsystem of EMBL GEMs Enterobacter lignolyticus SCF1, a genome-scale metabolic model of Enterobacter lignolyticus SCF1. It holds 59 reactions and 46 genes.
The model file names no subsystems; reactions are grouped by the subsystem or pathway that their identifiers have in BiGG, VMH, KEGG or MetaCyc, so a group may be only a fragment of its pathway.

1. Enterobacterial common antigen transferase (flippase, cytoplasm to periplasm)
   Undecaprenyl-diphospho N-acetylglucosamine-N-acetylmannosaminuronate-N-acetamido-4,6-dideoxy-D-galactose [cytosol] -> Undecaprenyl-diphospho N-acetylglucosamine-N-acetylmannosaminuronate-N-acetamido-4,6-dideoxy-D-galactose [periplasm]
   Genes: WP_013368184.1

2. Enterobacterial common antigen polymerase (periplasm)
   2 Undecaprenyl-diphospho N-acetylglucosamine-N-acetylmannosaminuronate-N-acetamido-4,6-dideoxy-D-galactose -> (enterobacterial common antigen)x2 undecaprenyl-diphosphate + H+ + Undecaprenyl diphosphate  (periplasm)
   Genes: WP_013368182.1 and WP_013368189.1

3. Enterobacterial common antigen polymerase (periplasm)
   (enterobacterial common antigen)x2 undecaprenyl-diphosphate + Undecaprenyl-diphospho N-acetylglucosamine-N-acetylmannosaminuronate-N-acetamido-4,6-dideoxy-D-galactose -> (enterobacterial common antigen)x3 undecaprenyl-diphosphate + H+ + Undecaprenyl diphosphate  (periplasm)
   Genes: WP_013368182.1 and WP_013368189.1

4. Enterobacterial common antigen polymerase (periplasm)
   (enterobacterial common antigen)x3 undecaprenyl-diphosphate + Undecaprenyl-diphospho N-acetylglucosamine-N-acetylmannosaminuronate-N-acetamido-4,6-dideoxy-D-galactose -> (enterobacterial common antigen)x4 undecaprenyl-diphosphate + H+ + Undecaprenyl diphosphate  (periplasm)
   Genes: WP_013368182.1 and WP_013368189.1

5. Enterobacterial common antigen (x4) O-antigen ligase (periplasm)
   Core oligosaccharide lipid A + (enterobacterial common antigen)x4 undecaprenyl-diphosphate -> (enterobacterial common antigen)x4 core oligosaccharide lipid A + H+ + Undecaprenyl diphosphate  (periplasm)
   Genes: WP_013364183.1

6. Enterobacterial common antigen (x4) core oligosaccharide lipid A transport via ABC system (periplasm to extracellular)
   ATP [cytosol] + H2O [cytosol] + (enterobacterial common antigen)x4 core oligosaccharide lipid A [periplasm] -> ADP [cytosol] + H+ [cytosol] + Phosphate [cytosol] + (enterobacterial common antigen)x4 core oligosaccharide lipid A [extracellular space]
   Genes: WP_013364527.1 and WP_013364528.1 and WP_013364529.1 and WP_013367849.1 and WP_013367850.1

7. KDO(2)-lipid IV A transport via ABC system (periplasm to extracellular)
   ATP [cytosol] + H2O [cytosol] + KDO(2)-lipid IV(A) [periplasm] -> ADP [cytosol] + H+ [cytosol] + Phosphate [cytosol] + KDO(2)-lipid IV(A) [extracellular space]
   Genes: WP_013364527.1 and WP_013364528.1 and WP_013364529.1 and WP_013367849.1 and WP_013367850.1

8. 3-deoxy -D-manno-octulosonic -acid 8-phosphate synthase, EC 2.5.1.55
   D-Arabinose 5-phosphate + H2O + Phosphoenolpyruvate -> 3-Deoxy-D-manno-octulosonate 8-phosphate + Phosphate  (cytosol)
   Genes: WP_013366042.1

9. 3-deoxy-manno-octulosonate-8-phosphatase, EC 3.1.3.45
   H2O + 3-Deoxy-D-manno-octulosonate 8-phosphate -> 3-Deoxy-D-manno-2-octulosonate + Phosphate  (cytosol)
   Genes: WP_013364530.1

10. 3-deoxy-manno-octulosonate cytidylyltransferase, EC 2.7.7.38
   CTP + 3-Deoxy-D-manno-2-octulosonate -> CMP-3-deoxy-D-manno-octulosonate + Diphosphate  (cytosol)
   Genes: WP_013366848.1

11. 3-deoxy-D-manno-octulosonic acid transferase, EC 2.4.99.12
   CMP-3-deoxy-D-manno-octulosonate + 2,3,2'3'-Tetrakis(beta-hydroxymyristoyl)-D-glucosaminyl-1,6-beta-D-glucosamine 1,4'-bisphosphate -> CMP + H+ + KDO-lipid IV(A)  (cytosol)
   Genes: WP_013364173.1

12. 3-deoxy-D-manno-octulosonic acid transferase, EC 2.4.99.13
   CMP-3-deoxy-D-manno-octulosonate + KDO-lipid IV(A) -> CMP + H+ + KDO(2)-lipid IV(A)  (cytosol)
   Genes: WP_013364173.1

13. Endotoxin Synthesis (lauroyl transferase), EC 2.3.1.241
   Dodecanoyl-ACP (n-C12:0ACP) + KDO(2)-lipid IV(A) -> Acyl carrier protein + KDO(2)-lipid IV(A) with laurate  (cytosol)
   Genes: WP_013366716.1

14. UDP-N-acetylglucosamine acyltransferase, EC 2.3.1.129
   (R)-3-Hydroxytetradecanoyl-[acyl-carrier protein] + UDP-N-acetyl-D-glucosamine <-> Acyl carrier protein + UDP-3-O-(3-hydroxytetradecanoyl)-N-acetylglucosamine  (cytosol)
   Genes: WP_013367523.1 or (WP_000103754.1 and WP_013367523.1)

15. UDP-3-O-acetylglucosamine deacetylase, EC 3.5.1.108
   H2O + UDP-3-O-(3-hydroxytetradecanoyl)-N-acetylglucosamine -> Acetate + UDP-3-O-(3-hydroxytetradecanoyl)-D-glucosamine  (cytosol)
   Genes: WP_013367595.1

16. UDP-3-O-(3-hydroxymyristoyl)glucosamine acyltransferase, EC 2.3.1.191
   (R)-3-Hydroxytetradecanoyl-[acyl-carrier protein] + UDP-3-O-(3-hydroxytetradecanoyl)-D-glucosamine -> Acyl carrier protein + H+ + UDP-2,3-bis(3-hydroxytetradecanoyl)glucosamine  (cytosol)
   Genes: WP_013367524.1

17. Lipid A disaccaride synthase, EC 2.4.1.182
   2,3-Bis(3-hydroxytetradecanoyl)-beta-D-glucosaminyl 1-phosphate + UDP-2,3-bis(3-hydroxytetradecanoyl)glucosamine -> H+ + Lipid A Disaccharide + UDP  (cytosol)
   Genes: WP_013367522.1

18. Tetraacyldisaccharide 4'kinase, EC 2.7.1.130
   ATP + Lipid A Disaccharide -> ADP + H+ + 2,3,2'3'-Tetrakis(beta-hydroxymyristoyl)-D-glucosaminyl-1,6-beta-D-glucosamine 1,4'-bisphosphate  (cytosol)
   Genes: WP_013366851.1

19. UDP-sugar hydrolase, EC 3.6.1.54
   H2O + UDP-2,3-bis(3-hydroxytetradecanoyl)glucosamine -> 2 H+ + 2,3-Bis(3-hydroxytetradecanoyl)-beta-D-glucosaminyl 1-phosphate + UMP  (cytosol)
   Genes: WP_013367265.1 or WP_013367285.1

20. Endotoxin Synthesis (myristoyl transferase), EC 2.3.1.243
   KDO(2)-lipid IV(A) with laurate + Myristoyl-ACP (n-C14:0ACP) -> Acyl carrier protein + KDO(2)-lipid (A)  (cytosol)
   Genes: WP_013365932.1

21. Heptosyltransferase I (LPS core synthesis), EC 2.4
   ADP-L-glycero-D-manno-heptose + KDO(2)-lipid (A) -> ADP + H+ + Heptosyl-kdo2-lipidA  (cytosol)
   Genes: WP_013364178.1

22. Heptosyltransferase II (LPS core synthesis), EC 2
   ADP-L-glycero-D-manno-heptose + Heptosyl-kdo2-lipidA -> ADP + H+ + Heptosyl-heptosyl-kdo2-lipidA  (cytosol)
   Genes: WP_013364179.1

23. LPS heptose kinase I (LPS core synthesis)
   ATP + Heptosyl-heptosyl-kdo2-lipidA -> ADP + H+ + Phospho-heptosyl-heptosyl-kdo2-lipidA  (cytosol)

24. Heptosyltransferase III (LPS core synthesis)
   ADP-L-glycero-D-manno-heptose + Phospho-heptosyl-heptosyl-kdo2-lipidA -> ADP + H+ + Heptosyl-phospho-heptosyl-heptosyl-kdo2-lipidA  (cytosol)
   Genes: WP_013364177.1

25. LPS heptose kinase II (LPS core synthesis)
   ATP + Heptosyl-phospho-heptosyl-heptosyl-kdo2-lipidA -> ADP + H+ + Phospho-heptosyl-phospho-heptosyl-heptosyl-kdo2-lipidA  (cytosol)

26. 3-deoxy-D-manno-octulosonic acid transferase III (LPS core biosynthesis)
   CMP-3-deoxy-D-manno-octulosonate + Phospho-heptosyl-phospho-heptosyl-heptosyl-kdo2-lipidA -> CMP + H+ + Kdo-phospho-heptosyl-phospho-heptosyl-heptosyl-kdo2-lipidA  (cytosol)

27. Rhamnosyltransferase I (LPS core biosynthesis)
   DTDP-L-rhamnose + Kdo-phospho-heptosyl-phospho-heptosyl-heptosyl-kdo2-lipidA -> DTDP + H+ + Inner core oligosaccharide lipid A (E coli)  (cytosol)

28. Glucosyltransferase I (LPS core synthesis)
   Inner core oligosaccharide lipid A (E coli) + UDPglucose -> Glucosyl-inner core oligosaccharide lipid A + H+ + UDP  (cytosol)
   Genes: WP_013364176.1

29. Galactosyltransferase I (LPS core synthesis)
   Glucosyl-inner core oligosaccharide lipid A + UDPglucose -> Galactosyl-glucosyl-inner core oligosaccharide lipid A + H+ + UDP  (cytosol)

30. Glucosyltransferase II (LPS core synthesis)
   Galactosyl-glucosyl-inner core oligosaccharide lipid A + UDPglucose -> Glucosyl-galactosyl-glucosyl-inner core oligosaccharide lipid A + H+ + UDP  (cytosol)

31. Glucosyltransferase III (LPS core synthesis)
   Glucosyl-galactosyl-glucosyl-inner core oligosaccharide lipid A + UDPglucose -> Glucosyl-glucosyl-galactosyl-glucosyl-inner core oligosaccharide lipid A + H+ + UDP  (cytosol)

32. Heptosyltransferase IV (LPS core synthesis), EC 2.4.1.56
   ADP-L-glycero-D-manno-heptose + Glucosyl-glucosyl-galactosyl-glucosyl-inner core oligosaccharide lipid A -> ADP + Core oligosaccharide lipid A + H+  (cytosol)

33. Core oligosaccharide lipid A transport via ABC system (periplasm)
   ATP [cytosol] + Core oligosaccharide lipid A [cytosol] + H2O [cytosol] -> ADP [cytosol] + H+ [cytosol] + Phosphate [cytosol] + Core oligosaccharide lipid A [periplasm]
   Genes: WP_013366852.1

34. Core oligosaccharide lipid A transport via ABC system (periplasm to extracellular)
   ATP [cytosol] + H2O [cytosol] + Core oligosaccharide lipid A [periplasm] -> ADP [cytosol] + H+ [cytosol] + Phosphate [cytosol] + Core oligosaccharide lipid A [extracellular space]
   Genes: WP_013364527.1 and WP_013364528.1 and WP_013364529.1 and WP_013367849.1 and WP_013367850.1

35. Core oligosaccharide lipid A:hexadecanoate transferase (n-C16:0) (extracellular membrane)
   Core oligosaccharide lipid A + H+ + Hexadecanoate (n-C16:0) -> H2O + Hepta-acylated core oligosaccharide lipid A (E. coli)  (extracellular space)
   Genes: WP_013367148.1

36. 4-amino-4-deoxy-L-arabinotransferase (LPS lipid A modification, periplasmic face of membrane))
   Core oligosaccharide lipid A + Undecaprenyl phosphate-4-amino-4-deoxy-L-arabinose -> 4-Amino-4-deoxy-L-arabinose modified core oligosaccharide lipid A + Undecaprenyl phosphate  (periplasm)
   Genes: WP_013364308.1

37. Arabinose modified core oligosaccharide lipid A transport via ABC system (periplasm to extracellular)
   ATP [cytosol] + H2O [cytosol] + 4-Amino-4-deoxy-L-arabinose modified core oligosaccharide lipid A [periplasm] -> ADP [cytosol] + H+ [cytosol] + Phosphate [cytosol] + 4-Amino-4-deoxy-L-arabinose modified core oligosaccharide lipid A [extracellular space]
   Genes: WP_013364527.1 and WP_013364528.1 and WP_013364529.1 and WP_013367849.1 and WP_013367850.1

38. Undecaprenyl phosphate transport (cytoplasm to periplasm)
   Undecaprenyl phosphate [periplasm] -> Undecaprenyl phosphate [cytosol]

39. Undecaprenyl phosphate-L-Ara4FN transferase
   Undecaprenyl phosphate + Uridine 5''-diphospho-{beta}-4-deoxy-4-formamido-L-arabinose -> Undecaprenyl phosphate-4-amino-4-formyl-L-arabinose + UDP  (cytosol)
   Genes: WP_013364305.1 or WP_013365663.1

40. Undecaprenyl phosphate-L-Ara4FN formylase
   H2O + Undecaprenyl phosphate-4-amino-4-formyl-L-arabinose -> Formate + Undecaprenyl phosphate-4-amino-4-deoxy-L-arabinose  (cytosol)
   Genes: WP_044612049.1

41. Transport (cytoplasm to periplasm)
   Undecaprenyl phosphate-4-amino-4-deoxy-L-arabinose [cytosol] -> Undecaprenyl phosphate-4-amino-4-deoxy-L-arabinose [periplasm]
   Genes: WP_013364309.1 and WP_013364310.1

42. Lipid A transport via ABC system (periplasm)
   ATP [cytosol] + H2O [cytosol] + KDO(2)-lipid (A) [cytosol] -> ADP [cytosol] + H+ [cytosol] + Phosphate [cytosol] + KDO(2)-lipid (A) [periplasm]
   Genes: WP_013366852.1 or WP_013367329.1

43. Lipid A transport via ABC system (periplasm to extracellular)
   ATP [cytosol] + H2O [cytosol] + KDO(2)-lipid (A) [periplasm] -> ADP [cytosol] + H+ [cytosol] + Phosphate [cytosol] + KDO(2)-lipid (A) [extracellular space]
   Genes: WP_013364527.1 and WP_013364528.1 and WP_013364529.1 and WP_013367849.1 and WP_013367850.1

44. Lipid A:hexadecanoate transferase (n-C16:0) (extracellular membrane)
   H+ + Hexadecanoate (n-C16:0) + KDO(2)-lipid (A) -> H2O + Hepta-acylated KDO(2)-lipid (A)  (extracellular space)
   Genes: WP_013367148.1

45. Phosphoethanolamine transferase (c-C16:1)
   KDO(2)-lipid (A) + Phosphatidylethanolamine (dihexadec-9enoyl, n-C16:1) -> 1,2-Diacyl-sn-glycerol (dihexadec-9-enoyl, n-C16:1) + Phosphoethanolamine KDO(2)-lipid (A)  (periplasm)
   Genes: WP_013364255.1

46. Phosphoethanolamine lipid A transport via ABC system (periplasm to extracellular)
   ATP [cytosol] + H2O [cytosol] + Phosphoethanolamine KDO(2)-lipid (A) [periplasm] -> ADP [cytosol] + H+ [cytosol] + Phosphate [cytosol] + Phosphoethanolamine KDO(2)-lipid (A) [extracellular space]
   Genes: WP_013364527.1 and WP_013364528.1 and WP_013364529.1 and WP_013367849.1 and WP_013367850.1

47. Phosphoethanolamine transferase (c-C16:1)
   KDO(2)-lipid (A) + Phosphatidylethanolamine (dioctadec-11-enoyl, n-C18:1) -> 1,2-Diacyl-sn-glycerol (dioctadec-11-enoyl, n-C18:1) + Phosphoethanolamine KDO(2)-lipid (A)  (periplasm)
   Genes: WP_013364255.1

48. Endotoxin Synthesis (palmitoleoyl ACP)
   Cis-hexadec-9-enoyl-[acyl-carrier protein] (n-C16:1) + KDO(2)-lipid IV(A) -> Acyl carrier protein + KDO(2)-lipid IV(A) with palmitoleoyl  (cytosol)
   Genes: WP_013366107.1

49. Endotoxin Synthesis (myristoyl transferase)
   KDO(2)-lipid IV(A) with palmitoleoyl + Myristoyl-ACP (n-C14:0ACP) -> Acyl carrier protein + Cold adapted KDO(2)-lipid (A)  (cytosol)
   Genes: WP_013365932.1

50. Lipid (cold) A transport via ABC system (periplasm)
   ATP [cytosol] + H2O [cytosol] + Cold adapted KDO(2)-lipid (A) [cytosol] -> ADP [cytosol] + H+ [cytosol] + Phosphate [cytosol] + Cold adapted KDO(2)-lipid (A) [periplasm]
   Genes: WP_013366852.1

51. Cold lipid A transport via ABC system (periplasm to extracellular)
   ATP [cytosol] + H2O [cytosol] + Cold adapted KDO(2)-lipid (A) [periplasm] -> ADP [cytosol] + H+ [cytosol] + Phosphate [cytosol] + Cold adapted KDO(2)-lipid (A) [extracellular space]
   Genes: WP_013364527.1 and WP_013364528.1 and WP_013364529.1 and WP_013367849.1 and WP_013367850.1

52. Sedoheptulose 7-phosphate isomerase, EC 5.3.1.28
   Sedoheptulose 7-phosphate -> D-Glycero-D-manno-heptose 7-phosphate  (cytosol)
   Genes: WP_013364579.1 or WP_013366589.1 or WP_013367463.1

53. D-glycero-D-manno-heptose 7-phosphate kinase
   ATP + D-Glycero-D-manno-heptose 7-phosphate -> ADP + D-Glycero-D-manno-heptose 1,7-bisphosphate + H+  (cytosol)
   Genes: WP_013364734.1

54. D-glycero-D-manno-heptose 1,7-bisphosphate phosphatase
   D-Glycero-D-manno-heptose 1,7-bisphosphate + H2O -> D-Glycero-D-manno-heptose 1-phosphate + Phosphate  (cytosol)
   Genes: WP_013367503.1

55. D-glycero-D-manno-hepose 1-phosphate adenyltransferase, EC 2.7.7.70
   ATP + D-Glycero-D-manno-heptose 1-phosphate + H+ -> ADP-D-glycero-D-manno-heptose + Diphosphate  (cytosol)
   Genes: WP_013364734.1

56. ADP-D-glycero-D-manno-heptose epimerase, EC 5.1.3.20
   ADP-D-glycero-D-manno-heptose -> ADP-L-glycero-D-manno-heptose  (cytosol)
   Genes: WP_013364180.1

57. UDP-glucuronate C-4'' decarboxylase, EC 1.1.1.305
   NAD+ + UDP-D-glucuronate -> CO2 + NADH + UDP-4-keto-pyranose  (cytosol)
   Genes: WP_013364306.1

58. UDP-4''-ketopentose:UDP-4-amino-4-deoxy-L-arabinose aminotransferase, EC 2.6.1.87
   L-Glutamate + UDP-4-keto-pyranose <-> 2-Oxoglutarate + Uridine 5''-diphospho-{beta}-4-deoxy-4-amino-L-arabinose  (cytosol)
   Genes: WP_013364304.1

59. UDP-L-Ara4N formyltransferase, EC 2.1.2.13
   10-Formyltetrahydrofolate + Uridine 5''-diphospho-{beta}-4-deoxy-4-amino-L-arabinose -> H+ + 5,6,7,8-Tetrahydrofolate + Uridine 5''-diphospho-{beta}-4-deoxy-4-formamido-L-arabinose  (cytosol)
   Genes: WP_013364306.1

Genes: WP_013364527.1, WP_013364528.1, WP_013364529.1, WP_013367849.1, WP_013367850.1, WP_013364180.1, WP_013366852.1, WP_013364183.1, WP_013368182.1, WP_013368189.1, WP_013368184.1, WP_013366716.1, WP_013365932.1, WP_013366107.1, WP_013364176.1, WP_013364734.1, WP_013367503.1, WP_013364178.1, WP_013364179.1, WP_013364177.1, WP_013366848.1, WP_013364530.1, WP_013366042.1, WP_013364308.1, WP_013367329.1, WP_013367148.1, WP_013367522.1, WP_013364173.1, WP_013364255.1, WP_013364579.1, WP_013366589.1, WP_013367463.1, WP_013366851.1, WP_013367524.1, WP_013367523.1, WP_000103754.1, WP_013364306.1, WP_013364304.1, WP_013367595.1, WP_013364309.1, WP_013364310.1, WP_044612049.1, WP_013364305.1, WP_013365663.1, WP_013367265.1, WP_013367285.1